# Nitrotoluene degradation - Alteromonas sp. RW2A1
KEGG pathway altr00633
Organism: Alteromonas sp. RW2A1 (Prokaryotes > Bacteria > other Gammaproteobacteria > Alteromonas)
Projected from a reference pathway through KEGG orthologs, so not all of it need apply to this organism.
Class: Metabolism > Xenobiotics biodegradation and metabolism

Reactions
- Trinitrotoluene => 4-Hydroxylamino-2,6-dinitrotoluene. Trinitrotoluene + 2 NADPH + 2 H+ <=> 4-Hydroxylamino-2,6-dinitrotoluene + 2 NADP+ + H2O (R08014, EC 1.-.-.-). Catalysed by N-ethylmaleimide reductase: BM528_14495.
- 2,4-Diamino-6-nitrotoluene <=> 2,4-Diamino-6-hydroxylaminotoluene (R08034, EC 1.12.99.6). Catalysed by hydrogenase large subunit: BM528_01515, BM528_04965; hydrogenase small subunit: BM528_01510, BM528_04960; uptake hydrogenase small subunit: BM528_01495; uptake hydrogenase large subunit: BM528_01500.
- Trinitrotoluene => 4-Hydroxylamino-2,6-dinitrotoluene. Trinitrotoluene + 2 NADH + 2 H+ <=> 4-Hydroxylamino-2,6-dinitrotoluene + 2 NAD+ + H2O (R08017, EC 1.-.-.-). Catalysed by N-ethylmaleimide reductase: BM528_14495.
- Trinitrotoluene => 2-Hydroxylamino-4,6-dinitrotoluene. Trinitrotoluene + 2 NADH + 2 H+ <=> 2-Hydroxylamino-4,6-dinitrotoluene + 2 NAD+ + H2O (R08042, EC 1.-.-.-). Catalysed by N-ethylmaleimide reductase: BM528_14495.
